Galactose metabolism in Gardnerella vaginalis
Subsystem of 2702.168 (emmamglass/bacterialvaginosis_interactions), a genome-scale metabolic model of Gardnerella vaginalis. It holds 5 reactions and 8 genes.
The model file names no subsystems; reactions are grouped by the subsystem or pathway that their identifiers have in BiGG, VMH, KEGG or MetaCyc, so a group may be only a fragment of its pathway.
Gene identifiers with a prefix, such as con:TQ29_09885, appear to be sequence matches in KEGG and can belong to other species.

1. 4-epimerase, EC 5.1.3.2
   UDP-glucose ⇌ UDP-galactose  (cytosol)
   Genes: con:TQ29_09885 or gva:HMPREF0424_1119

2. UDPglucose:alpha-D-galactose-1-phosphate uridylyltransferase, EC 2.7.7.12
   D-Galactose 1-phosphate + UDP-glucose ⇌ UDP-galactose + Glucose-1-phosphate  (cytosol)
   Genes: gvg:HMPREF0421_21097

3. UDP-D-galactopyranose furanomutase, EC 5.4.99.9
   UDP-galactose ⇌ UDP-D-galacto-1,4-furanose  (cytosol)
   Genes: gvg:HMPREF0421_20414 or lacy:A4V08_23345

4. Sucrose Alpha-Glucohydrolase, EC 3.2.1.10, 3.2.1.20, 3.2.1.26
   Sucrose + H2O ⇌ D-Fructose + ALPHA-D-GLUCOSE  (cytosol)
   Genes: gwc:GWCH70_0704 or gvh:HMPREF9231_0082

5. Lactose galactohydrolase, EC 3.2.1.108
   beta-Lactose + H2O ⇌ beta D-Galactose + ALPHA-D-GLUCOSE  (cytosol)
   Genes: lrs:PX52LOC_03356